Vitamin B2 metabolism in Salmonella enterica subsp enterica serovar Saintpaul str SARA23
Subsystem of AGORA2 Salmonella enterica subsp enterica serovar Saintpaul str SARA23, a genome-scale metabolic model of Salmonella enterica subsp enterica serovar Saintpaul str SARA23, version 2.01. It holds 15 reactions and 18 genes.

1. 3,4-Dihydroxy-2-butanone-4-phosphate synthase, EC 4.1.99.12
   D-ribulose 5-phosphate(2-) -> 3,4-dihydroxy-2-butanone 4-phosphate + Formate + H+  (cytosol)
   Genes: 439846.4.3683_6.peg

2. riboflavin synthase, EC 2.5.1.9
   4-(1-D-Ribitylamino)-5-aminouracil + 3,4-dihydroxy-2-butanone 4-phosphate -> 6,7-Dimethyl-8-(1-D-ribityl)lumazine + 2 H2O + phosphate  (cytosol)
   Genes: 439846.4.917_8.peg

3. riboflavin synthase, EC 2.5.1.9
   2 6,7-Dimethyl-8-(1-D-ribityl)lumazine -> 4-(1-D-Ribitylamino)-5-aminouracil + Riboflavin  (cytosol)
   Genes: 439846.4.1925_10.peg

4. CTP:riboflavin 5-phosphotransferase
   CTP + Riboflavin <-> CDP + FMN + H+  (cytosol)
   Genes: WP_000706464.1

5. Acid Phosphatase (FMN), EC 3.1.3.2
   FMN + H2O -> phosphate + Riboflavin  (cytosol)
   Genes: WP_000217910.1 or WP_000985570.1

6. Riboflavin Kinase, EC 2.7.1.26
   ATP + Riboflavin -> ADP + FMN + H+  (cytosol)
   Genes: 439846.4.529_19_17.peg

7. FMN Adenylyltransferase, EC 2.7.7.2
   ATP + FMN + H+ -> FAD + Diphosphate  (cytosol)
   Genes: 439846.4.529_19_17.peg

8. diaminohydroxyphosphoribosylaminopryrimidine deaminase (25drapp), EC 3.5.4.26
   2,5-Diamino-6-(ribosylamino)-4-(3H)-pyrimidinone 5-phosphate + H2O + H+ -> 5-Amino-6-(5-phosphoribosylamino)uracil + Ammonium  (cytosol)
   Genes: 439846.4.916_2_5.peg

9. 5-amino-6-(5-phosphoribosylamino)uracil reductase, EC 1.1.1.193
   5-Amino-6-(5-phosphoribosylamino)uracil + H+ + NADPH -> 5-Amino-6-(5-phosphoribitylamino)uracil + NADP+  (cytosol)
   Genes: 439846.4.916_2_5.peg

10. pyrimidine phosphatase, EC 3.1.3.-
   5-Amino-6-(5-phosphoribitylamino)uracil + H2O -> 4-(1-D-Ribitylamino)-5-aminouracil + phosphate  (cytosol)
   Genes: WP_000830106.1

11. Ferroxidase, EC 1.16.3.1
   4 Fe2+ + 4 H+ + O2 -> 4 Fe3+ + 2 H2O  (cytosol)
   Genes: SESPA_RS12925

12. GTP cyclohydrolase II, EC 3.5.4.25
   GTP + 3 H2O -> 2,5-Diamino-6-hydroxy-4-(5-phosphoribosylamino)-pyrimidine + Formate + 2 H+ + Diphosphate  (cytosol)
   Genes: 439846.4.2222.peg

13. diaminohydroxyphosphoribosylaminopyrimidine deaminase, EC 3.5.4.26
   2,5-Diamino-6-hydroxy-4-(5-phosphoribosylamino)-pyrimidine + H2O + H+ -> 5-Amino-6-(5-phosphoribosylamino)uracil + Ammonium  (cytosol)
   Genes: SESPA_RS10920 and SESPA_RS10920

14. GTP diphosphokinase, EC 2.7.6.5
   ATP + GTP -> AMP + Guanosine 3-diphosphate 5-triphosphate + H+  (cytosol)
   Genes: SESPA_RS22245 or SESPA_RS26005

15. 5-Nucleotidase (dTMP), EC 3.1.3.35, 3.1.3.5, 3.1.3.89
   H2O + NMN -> phosphate + N-Ribosylnicotinamide  (cytosol)
   Genes: (SESPA_RS11295 or SESPA_RS09125 or SESPA_RS27675) or SESPA_RS07295

Genes: WP_000217910.1, WP_000985570.1, 439846.4.916_2_5.peg, 439846.4.3683_6.peg, SESPA_RS10920, SESPA_RS12925, 439846.4.529_19_17.peg, 439846.4.2222.peg, SESPA_RS22245, SESPA_RS26005, SESPA_RS11295, SESPA_RS09125, SESPA_RS27675, SESPA_RS07295, WP_000830106.1, WP_000706464.1, 439846.4.917_8.peg, 439846.4.1925_10.peg